Inositol phosphate metabolism in an organism or community that the file does not name
Subsystem of Azorhizobium_SEED_model (AzizBenA/iABA974_SoF1_GEM), a genome-scale metabolic model of an organism or community that the file does not name. It holds 6 reactions and 4 genes.
The model file names no subsystems; reactions are grouped by the subsystem or pathway that their identifiers have in BiGG, VMH, KEGG or MetaCyc, so a group may be only a fragment of its pathway.

1. 1D myo Inositol 1 phosphate phosphohydrolase, EC 3.1.3.25
   H2O + Inositol 1-phosphate -> Phosphate + L-Inositol  (cytosol_0)
   Genes: fig|6666666.1103130.peg.1956

2. 1-phosphatidyl-1D-myo-inositol-3,4-bisphosphate 4-phosphohydrolase, EC 3.1.3.66
   H2O + 1-Phosphatidyl-1D-myo-inositol 3,4-bisphosphate <-> Phosphate + H+ + 1-Phosphatidyl-1D-myo-inositol 3-phosphate  (cytosol_0)
   Genes: fig|6666666.1103130.peg.2246

3. D-myo-Inositol-3,4-bisphosphate 4-phosphohydrolase, EC 3.1.3.66
   H2O + Inositol 3,4-bisphosphate <-> Phosphate + 2 H+ + Inositol 3-phosphate  (cytosol_0)
   Genes: fig|6666666.1103130.peg.2246

4. myo inositol hexakisphosphate 4 phosphohydrolase, EC 3.1.3.26, 3.1.3.62
   H2O + Phytate <-> Phosphate + H+ + Inositol 1,2,3,5,6-pentakisphosphate  (cytosol_0)
   Genes: fig|6666666.1103130.peg.2819

5. 1D myo Inositol 4 phosphate phosphohydrolase, EC 3.1.3.25
   H2O + Inositol 4-phosphate -> Phosphate + L-Inositol  (cytosol_0)
   Genes: fig|6666666.1103130.peg.1956

6. ATP:1D-myo-inositol-1,4,5-trisphosphate 3-phosphotransferase, EC 2.7.1.127
   ATP + Ins(1,4,5)P3 <-> ADP + Inositol 1,3,4,5-tetrakisphosphate  (cytosol_0)
   Genes: fig|6666666.1103130.peg.1705

Genes: fig|6666666.1103130.peg.1956, fig|6666666.1103130.peg.2246, fig|6666666.1103130.peg.2819, fig|6666666.1103130.peg.1705